One subsystem of 32022.895 (emmamglass/PATHGENN), a genome-scale metabolic model of Campylobacter jejuni subsp. jejuni: 4 reactions and 5 genes.
The model file names no subsystems; reactions are grouped by the subsystem or pathway that their identifiers have in BiGG, VMH, KEGG or MetaCyc, so a group may be only a fragment of its pathway.
Identifiers like pom:MED152_04280 are KEGG genes, often of other species, which seem to stand in for this genome's matching genes.

reaction | equation | compartment | EC | gene rule | PMID
Phosphatidylglycerol:Membrane-Derived-Oligosaccharide-D-Glucose Glycerophosphotransferase | Phosphatidylglycerol + Diglucosyl-diacylglycerol <=> Glycerophosphoglycoglycerolipid + 1,2-Diacyl-sn-glycerol | cytosol | 2.7.8.20 | pom:MED152_04280 or rxy:Rxyl_0854 | -
ATP:1,2-diacylglycerol 3-phosphotransferase | ATP + 1,2-Diacyl-sn-glycerol <=> 1,2-diacyl-sn-glycerol 3-phosphate + ADP + H+ | cytosol | 2.7.1.107 | apr:Apre_0330 or cji:CJSA_0234 | -
UDPglucose:1,2-diacylglycerol 3-D-glucosyltransferase | UDP-glucose + 1,2-Diacyl-sn-glycerol <=> Glcbeta1->3acyl2Gro + UDP | cytosol | 2.4.1.157, 2.4.1.336 | mpz:Marpi_0366 | -
ATP:glycerol 3-phosphotransferase | ATP + Glycerol <=> ADP + H+ + Glycerol-3-phosphate | cytosol | 2.7.1.30 | - | -

Genes: pom:MED152_04280, rxy:Rxyl_0854, apr:Apre_0330, cji:CJSA_0234, mpz:Marpi_0366

Subsystem: Glycerolipid metabolism